Model Exported from COBRA Toolbox (hongzhonglu/yeast_GEM_multi_omics_analysis): Fatty acid biosynthesis
Organism: Saccharomyces cerevisiae S288C
22 reactions and 10 genes.

1. acetyl-CoA ACP transacylase (r_0099)
   acetyl-CoA + ACP1 <=> acetyl-ACP + CoA  (cytoplasm)
   Genes: ACP1

2. acetyl-Coa carboxylase (r_0108)
   acetyl-CoA + ATP + bicarbonate => ADP + H+ + malonyl-CoA + phosphate  (cytoplasm)
   Genes: HFA1

3. acetyl-CoA carboxylase, reaction (r_0109)
   acetyl-CoA + ATP + bicarbonate => ADP + H+ + malonyl-CoA + phosphate  (cytoplasm)
   Genes: BPL1 and ACC1

4. fatty-acyl-CoA synthase (n-C16:0CoA) (r_2140)
   acetyl-CoA + 21 H+ + 7 malonyl-CoA + 14 NADPH => 7 CO2 + 7 CoA + 7 H2O + 14 NADP(+) + palmitoyl-CoA  (cytoplasm)
   Genes: FAS1 and FAS2

5. fatty-acyl-CoA synthase (n-C18:0CoA) (r_2141)
   acetyl-CoA + 24 H+ + 8 malonyl-CoA + 16 NADPH => 8 CO2 + 8 CoA + 8 H2O + 16 NADP(+) + stearoyl-CoA  (cytoplasm)
   Genes: FAS1 and FAS2

6. fatty-acid--CoA ligase (dodecanoate), ER membrane (r_2194)
   CoA + ATP + laurate <=> lauroyl-CoA + AMP + diphosphate  (cytoplasm)
   Genes: FAA1

7. fatty-acid--CoA ligase (tetradecanoate), ER membrane (r_2195)
   CoA + ATP + myristate <=> myristoyl-CoA + AMP + diphosphate  (cytoplasm)
   Genes: FAA4 or FAA1

8. fatty-acid--CoA ligase (hexadecanoate), ER membrane (r_2196)
   CoA + ATP + palmitate <=> palmitoyl-CoA + AMP + diphosphate  (cytoplasm)
   Genes: FAA4 or FAA1

9. fatty-acid--CoA ligase (hexadecenoate), ER membrane (r_2197)
   CoA + ATP + palmitoleate <=> palmitoleoyl-CoA(4-) + AMP + diphosphate  (cytoplasm)
   Genes: FAA4 or FAA1

10. fatty-acid--CoA ligase (octadecanoate), ER membrane (r_2198)
   CoA + ATP + stearate <=> stearoyl-CoA + AMP + diphosphate  (cytoplasm)
   Genes: FAA4 or FAA1

11. fatty-acid--CoA ligase (octadecenoate), ER membrane (r_2199)
   CoA + ATP + oleate <=> oleoyl-CoA + AMP + diphosphate  (cytoplasm)
   Genes: FAA4 or FAA1

12. fatty-acid--CoA ligase (dodecanoate), lipid particle (r_2200)
   CoA + ATP + laurate <=> diphosphate + AMP + lauroyl-CoA  (cytoplasm)
   Genes: FAA1

13. fatty-acid--CoA ligase (tetradecanoate), lipid particle (r_2201)
   CoA + ATP + myristate <=> diphosphate + AMP + myristoyl-CoA  (cytoplasm)
   Genes: FAA4 or FAA1

14. fatty-acid--CoA ligase (hexadecanoate), lipid particle (r_2202)
   CoA + ATP + palmitate <=> diphosphate + AMP + palmitoyl-CoA  (cytoplasm)
   Genes: FAA4 or FAA1

15. fatty-acid--CoA ligase (hexadecenoate), lipid particle (r_2203)
   CoA + ATP + palmitoleate <=> diphosphate + AMP + palmitoleoyl-CoA(4-)  (cytoplasm)
   Genes: FAA4 or FAA1

16. fatty-acid--CoA ligase (octadecanoate), lipid particle (r_2204)
   CoA + ATP + stearate <=> diphosphate + AMP + stearoyl-CoA  (cytoplasm)
   Genes: FAA4 or FAA1

17. fatty-acid--CoA ligase (octadecenoate), lipid particle (r_2205)
   CoA + ATP + oleate <=> diphosphate + AMP + oleoyl-CoA  (cytoplasm)
   Genes: FAA4 or FAA1

18. fatty-acid--CoA ligase (arachidate), cell envelope (r_2209)
   ATP + CoA + arachidate <=> AMP + diphosphate + icosanoyl-CoA  (cytoplasm)
   Genes: FAA3

19. fatty-acid--CoA ligase (behenate), cell envelope (r_2210)
   ATP + CoA + behenate <=> AMP + diphosphate + docosanoyl-CoA  (cytoplasm)
   Genes: FAA3

20. fatty-acid--CoA ligase (lignoceric acid), cell envelope (r_2211)
   ATP + CoA + lignoceric acid <=> AMP + diphosphate + tetracosanoyl-CoA  (cytoplasm)
   Genes: FAA3

21. fatty-acid--CoA ligase (cerotic acid), cell envelope (r_2212)
   ATP + CoA + cerotic acid <=> AMP + diphosphate + hexacosanoyl-CoA  (cytoplasm)
   Genes: FAA3

22. long-chain-fatty-acid---CoA ligase (r_4584)
   ATP + CoA + (9Z,12Z)-octadecadienoate => AMP + diphosphate + trans-2,cis-9-octadecadienoyl-CoA  (cytoplasm)
   Genes: FAA1 or FAA2 or FAA4 or FAA3
   Note: metabolites observed in metabolomics data (PR #156)